Vitamin A Metabolism in Mus musculus
Subsystem of RAW264_7_withacetate_lactate (mabouelkheirdepauw/modelwithlactateandacetate), a genome-scale metabolic model of Mus musculus. It holds 10 reactions and 1 gene.

reaction | equation | compartment | EC | gene rule | PMID
RADH: Retinal dehydrogenase | H2O + NAD+ + Retinal ⇌ 2 H+ + NADH + Retinoate | cytoplasm | 1.2.1.36 | - | -
RADH2: Retinal dehydrogenase (NADPH) | H2O + NADP+ + Retinal → 2 H+ + NADPH + Retinoate | cytoplasm | - | - | -
RADH3: Retinal dehydrogenase | H2O + NAD+ + cis-13-retinal ⇌ 13-cis-retinoate + 2 H+ + NADH | cytoplasm | - | - | -
RADH4: Retinal dehydrogenase (NADPH) | H2O + NADP+ + cis-13-retinal → 13-cis-retinoate + 2 H+ + NADPH | cytoplasm | - | - | -
LRAT1: Lecithin retinol acyltransferase (11-cis) | Phosphatidylcholine (homo sapiens) + cis-11-retinol → fatty acid 11-cis-retinol + lysophosphatidylcholine (homo sapiens) | cytoplasm | - | - | -
RETH2: Retinyl ester hydrolase (11-cis) | fatty acid 11-cis-retinol + H2O → R total 2 position + H+ + cis-11-retinol | cytoplasm | - | - | -
LRAT2: Lecithin retinol acyltransferase (9-cis) | Phosphatidylcholine (homo sapiens) + 9-cis-retinol → fatty acid 9-cis-retinol + lysophosphatidylcholine (homo sapiens) | cytoplasm | - | - | -
RETH1: Retinyl ester hydrolase (9-cis) | fatty acid 9-cis-retinol + H2O → R total 2 position + H+ + 9-cis-retinol | cytoplasm | - | - | -
RETFA: Retinol acyltransferase | R total 2 coenzyme A + Retinol → CoA + fatty acid retinol | cytoplasm | - | - | -
RETH: Retinyl ester hydrolase | H2O + fatty acid retinol → R total 2 position + H+ + Retinol | cytoplasm | - | S0001 | -